Path2Models BMID000000141131: Inositol phosphate metabolism
Organism: Mahella australiensis (strain DSM 15567 / CIP 107919 / 50-1 BON)
10 reactions and 9 genes.
The model assigns no subsystems; reactions are grouped by the KEGG pathway of their KEGG reaction, so a group may be only a fragment of its pathway. Arrows are two-way because the pipeline did not curate directions.

- glycerone phosphate <=> D-glyceraldehyde 3-phosphate in the intracellular. D-glyceraldehyde-3-phosphate aldose-ketose-isomerase (EC 5.3.1.1), encoded by Mahau_1479 or MetaCyc_GH33_1517_MONOMER.
- H(+) + 3D-3,5/4-trihydroxycyclohexane-1,2-dione + H2O <=> 2,4,6/3,5-pentahydroxycyclohexanone in the intracellular. 2,4,6/3,5-Pentahydroxycyclohexanone hydro-lyase (EC 4.2.1.44), encoded by Mahau_2739.
- H(+) + NADH(2-) + 2,4,6/3,5-pentahydroxycyclohexanone <=> myo-inositol + NAD(+) in the intracellular. myo-Inositol:NAD+ 2-oxidoreductase (EC 1.1.1.18), encoded by Mahau_2741.
- CoA + 3-oxopropanoate + NAD(+) <=> NADH(2-) + CO(2) + acetyl-CoA(4-) in the intracellular. 3-Oxopropanoate:NAD+ oxidoreductase (decarboxylating, CoA-acetylating) (EC 1.2.1.-, 1.2.1.18, 1.2.1.27), encoded by Mahau_2736.
- CO(2) + acetyl-CoA(4-) + NADPH <=> CoA + 3-oxopropanoate + NADP(+) in the intracellular. 3-Oxopropanoate:NADP+ oxidoreductase (decarboxylating, CoA-acetylating) (EC 1.2.1.-, 1.2.1.18), encoded by Mahau_2736.
- 3-oxopropanoate + glycerone phosphate <=> 6-phosphonato-5-dehydro-2-deoxy-D-gluconate(3-) in the intracellular. 2-Deoxy-5-keto-D-gluconic acid 6-phosphate Dihydroxyacetone phosphate-lyase (EC 4.1.2.13, 4.1.2.29), encoded by MetaCyc_GH33_2081_MONOMER.
- H(+) + 6-phosphonato-5-dehydro-2-deoxy-D-gluconate(3-) + ADP <=> 5-dehydro-2-deoxy-D-gluconate + ATP in the intracellular. ATP:5-dehydro-2-deoxy-D-gluconate 6-phosphotransferase (EC 2.7.1.92), encoded by MetaCyc_GH33_153_MONOMER.
- 5-dehydro-2-deoxy-D-gluconate <=> 5-deoxy-D-glucuronate in the intracellular. 5-Deoxy-glucuranate isomerase (EC 5.3.1.-, 5.3.1.n1), encoded by Mahau_2737.
- H(+) + 3D-3,5/4-trihydroxycyclohexane-1,2-dione + H2O <=> H(+) + 5-deoxy-D-glucuronate in the intracellular. 3D-(3,5/4)-Trihydroxycyclohexane-1,2-dione acylhydrolase (decyclizing) (EC 3.7.1.-, 3.7.1.n2), encoded by Mahau_2740.
- H(+) + NADH(2-) + 2D-2,3,5/4,6-pentahydroxycyclohexanone <=> 1D-chiro-inositol + NAD(+) in the intracellular. D-chiro-inositol:NAD+ oxidoreductase (EC 1.1.1.18, 1.1.1.n6), encoded by Mahau_2741.